Integrated stress response (ISR) signaling pathway - Pasteurella multocida subsp. multocida Pm70
KEGG pathway pmu04156
Organism: Pasteurella multocida subsp. multocida Pm70 (Prokaryotes > Bacteria > other Gammaproteobacteria > Pasteurella)
Genes are placed on KEGG's reference pathway by orthology. The organism may not use every step.
Class: Cellular Processes > Cell growth and death

## Genes
- htpG (PM1024): HtpG [K04079]
- dnaK (PM0736): DnaK [K04043]
- groEL (PM1107): GroEL [K04077; EC 5.6.1.7]
